Lactobacillus plantarum strain E2C2 (Tjmoutinho/Lactobacillus): Alanine, aspartate and glutamate metabolism
Organism: Lactiplantibacillus plantarum
14 reactions and 20 genes.
The model file names no subsystems; reactions are grouped by the subsystem or pathway that their identifiers have in BiGG, VMH, KEGG or MetaCyc, so a group may be only a fragment of its pathway.

1. Succinate-semialdehyde:NADP+ oxidoreductase (rxn00509_c), EC 1.2.1.16, 1.2.1.79
   H2O + NADP + 4-Oxobutanoate -> NADPH + Succinate + 2 H+  (cytosol)
   Genes: 1590_._193_._peg_._1575

2. N-Acetyl-L-aspartate amidohydrolase (rxn00345_c), EC 3.5.1.15
   H2O + N-Acetyl-L-aspartate <-> Acetate + L-Aspartate  (cytosol)
   Genes: 1590_._193_._peg_._2822

3. L-aspartate:L-glutamine amido-ligase (AMP-forming) (rxn00416_c), EC 6.3.5.4
   H2O + ATP + L-Aspartate + L-Glutamine -> PPi + AMP + L-Glutamate + 2 H+ + L-Asparagine  (cytosol)
   Genes: 1590_._193_._peg_._1581 or 1590_._193_._peg_._3377

4. L-Glutamate:ammonia ligase (ADP-forming) (rxn00187_c), EC 6.3.1.2
   ATP + NH3 + L-Glutamate -> ADP + Phosphate + L-Glutamine + H+  (cytosol)
   Genes: 1590_._193_._peg_._2395

5. L-Glutamate:NADP+ oxidoreductase (deaminating) (rxn00184_c), EC 1.4.1.3, 1.4.1.4
   H2O + NADP + L-Glutamate <-> NADPH + NH3 + 2-Oxoglutarate + H+  (cytosol)
   Genes: 1590_._193_._peg_._2113

6. L-Aspartate:2-oxoglutarate aminotransferase (rxn00260_c), EC 2.6.1.1
   2-Oxoglutarate + L-Aspartate <-> L-Glutamate + Oxaloacetate  (cytosol)
   Genes: 1590_._193_._peg_._1998 or 1590_._193_._peg_._2534 or 1590_._193_._peg_._2537 or 1590_._193_._peg_._2768 or 1590_._193_._peg_._2769 or 1590_._193_._peg_._3104 or 1590_._193_._peg_._3479

7. L-glutamate 1-carboxy-lyase (4-aminobutanoate-forming) (rxn00194_c), EC 4.1.1.15
   L-Glutamate + H+ -> CO2 + GABA  (cytosol)
   Genes: 1590_._193_._peg_._3265

8. L-Asparagine amidohydrolase (rxn00342_c), EC 3.5.1.1, 3.5.1.38
   H2O + L-Asparagine -> NH3 + L-Aspartate  (cytosol)
   Genes: 1590_._193_._peg_._2723

9. L-Aspartate:ammonia ligase (AMP-forming) (rxn00340_c), EC 6.3.1.1, 6.3.5.4
   ATP + NH3 + L-Aspartate -> PPi + AMP + 2 H+ + L-Asparagine  (cytosol)
   Genes: 1590_._193_._peg_._3404

10. L-Citrulline:L-aspartate ligase (AMP-forming) (rxn01434_c), EC 6.3.4.5
   ATP + L-Aspartate + Citrulline <-> PPi + AMP + 2 H+ + L-Argininosuccinate  (cytosol)
   Genes: 1590_._193_._peg_._811

11. 2-(Nomega-L-arginino)succinate arginine-lyase (fumarate-forming) (rxn00802_c), EC 4.3.2.1
   L-Argininosuccinate <-> L-Arginine + Fumarate  (cytosol)
   Genes: 1590_._193_._peg_._810

12. L-Aspartate ammonia-lyase (rxn00347_c), EC 3.5.1.38, 4.3.1.1
   L-Aspartate <-> NH3 + Fumarate  (cytosol)
   Genes: 1590_._193_._peg_._1788

13. Succinate-semialdehyde:NAD+ oxidoreductase (rxn00508_c), EC 1.2.1.16, 1.2.1.24
   H2O + NAD + 4-Oxobutanoate -> NADH + Succinate + 2 H+  (cytosol)
   Genes: 1590_._193_._peg_._1575

14. Carbon-dioxide:ammonia ligase (ADP-forming,carbamate-phosphorylating) (rxn00113_c), EC 6.3.4.16, 6.3.4.16-
   H2O + 2 ATP + CO2 + NH3 <-> 2 ADP + Phosphate + 3 H+ + Carbamoylphosphate  (cytosol)
   Genes: 1590_._193_._peg_._550